One subsystem of Ectocarpus_orthofinder (natJimenez/eukaryo_methods), a genome-scale metabolic model of an organism or community that the file does not name: 6 reactions and 8 genes.

1. malate dehydrogenase, chloroplast, EC 1.1.1.299, 1.1.1.37
   H+ + NADH + Oxaloacetate <-> L-Malate + NAD+  (chloroplast)
   Genes: CBN78787.1

2. malate dehydrogenase, mitochondrial, EC 1.1.1.299, 1.1.1.37
   H+ + NADH + Oxaloacetate <-> L-Malate + NAD+  (mitochondria)
   Genes: CBJ32518.1

3. fumarate hydratase, EC 4.2.1.2
   Fumarate + H2O <-> L-Malate  (mitochondria)
   Genes: (CBN75550.1) or (CBJ30095.1)

4. Aconitate hydratase, mitochondrial, EC 4.2.1.3
   Citrate <-> Isocitrate  (mitochondria)
   Genes: CBJ30630.1

5. isocitrate dehydrogenase (NADP)
   Isocitrate + NADP+ <-> 2-Oxoglutarate + CO2 + NADPH  (cytosol)
   Genes: CBJ26877.1

6. succinyl-CoA ligase (ADP-forming), EC 6.2.1.5
   ATP + CoA + Succinate + H+ <-> ADP + Phosphate + Succinyl-CoA  (mitochondria)
   Genes: CBJ26646.1 and CBJ28950.1

Genes: CBN78787.1, CBJ32518.1, CBJ30630.1, CBN75550.1, CBJ30095.1, CBJ26877.1, CBJ26646.1, CBJ28950.1

Subsystem: CO2 fixation